Citrate cycle (TCA cycle) - Agrobacterium tumefaciens S33
KEGG pathway ata00020
Organism: Agrobacterium tumefaciens S33 (Prokaryotes > Bacteria > Alphaproteobacteria > Agrobacterium)
Derived from the reference map by orthology, which does not show that the pathway is active here.
Class: Metabolism > Carbohydrate metabolism

The citrate cycle (TCA cycle, Krebs cycle) is an important aerobic pathway for the final steps of the oxidation of carbohydrates and fatty acids. The cycle starts with acetyl-CoA, the activated form of acetate, derived from glycolysis and pyruvate oxidation for carbohydrates and from beta oxidation of fatty acids. The two-carbon acetyl group in acetyl-CoA is transferred to the four-carbon compound of oxaloacetate to form the six-carbon compound of citrate. In a series of reactions two carbons in citrate are oxidized to CO2 and the reaction pathway supplies NADH for use in the oxidative phosphorylation and other metabolic processes. The pathway also supplies important precursor metabolites including 2-oxoglutarate. At the end of the cycle the remaining four-carbon part is transformed back to oxaloacetate. According to the genome sequence data, many organisms seem to lack genes for the full cycle, but contain genes for specific segments.

Citrate cycle (TCA cycle, Krebs cycle) (module M00009, complete in this genome)
(1) Acetyl-CoA + Oxaloacetate <=> Citrate. Citrate + CoA <=> Acetyl-CoA + H2O + Oxaloacetate (R00351, EC 2.3.3.1). Catalysed by citrate synthase: gltA (AWN88_12245).
(2) Citrate <=> Isocitrate. Citrate <=> cis-Aconitate + H2O (R01325, EC 4.2.1.3). Catalysed by aconitate hydratase: AWN88_18305; aconitate hydratase 2 / 2-methylisocitrate dehydratase: AWN88_11060. Then: Isocitrate <=> cis-Aconitate + H2O (R01900, EC 4.2.1.3). Catalysed by aconitate hydratase: AWN88_18305; aconitate hydratase 2 / 2-methylisocitrate dehydratase: AWN88_11060. Alternatively: Citrate <=> Isocitrate (R01324, EC 4.2.1.3). Catalysed by aconitate hydratase: AWN88_18305; aconitate hydratase 2 / 2-methylisocitrate dehydratase: AWN88_11060.
(3) Isocitrate => 2-Oxoglutarate. Isocitrate + NADP+ <=> Oxalosuccinate + NADPH + H+ (R01899, EC 1.1.1.42). Catalysed by isocitrate dehydrogenase: AWN88_14570. Then: Oxalosuccinate <=> 2-Oxoglutarate + CO2 (R00268, EC 1.1.1.42). Catalysed by isocitrate dehydrogenase: AWN88_14570. Alternatively: Isocitrate + NADP+ <=> 2-Oxoglutarate + CO2 + NADPH + H+ (R00267, EC 1.1.1.42). Catalysed by isocitrate dehydrogenase: AWN88_14570.
(4) 2-Oxoglutarate + Enzyme N6-(lipoyl)lysine => [Dihydrolipoyllysine-residue succinyltransferase] S-succinyldihydrolipoyllysine. 2-Oxoglutarate + Thiamin diphosphate <=> 3-Carboxy-1-hydroxypropyl-ThPP + CO2 (R00621, EC 1.2.4.2). Catalysed by 2-oxoglutarate dehydrogenase E1 component: sucA (AWN88_18060). Then: 3-Carboxy-1-hydroxypropyl-ThPP + Enzyme N6-(lipoyl)lysine <=> [Dihydrolipoyllysine-residue succinyltransferase] S-succinyldihydrolipoyllysine + Thiamin diphosphate (R03316, EC 1.2.4.2). Catalysed by 2-oxoglutarate dehydrogenase E1 component: sucA. Alternatively: 2-Oxoglutarate + Enzyme N6-(lipoyl)lysine <=> [Dihydrolipoyllysine-residue succinyltransferase] S-succinyldihydrolipoyllysine + CO2 (R01700, EC 1.2.4.2). Catalysed by 2-oxoglutarate dehydrogenase E1 component: sucA.
(5) [Dihydrolipoyllysine-residue succinyltransferase] S-succinyldihydrolipoyllysine <=> Succinyl-CoA + Enzyme N6-(dihydrolipoyl)lysine. Succinyl-CoA + Enzyme N6-(dihydrolipoyl)lysine <=> CoA + [Dihydrolipoyllysine-residue succinyltransferase] S-succinyldihydrolipoyllysine (R02570, EC 2.3.1.61). Catalysed by 2-oxoglutarate dehydrogenase E2 component (dihydrolipoamide succinyltransferase): AWN88_18055.
(6) Enzyme N6-(dihydrolipoyl)lysine <=> Enzyme N6-(lipoyl)lysine. Enzyme N6-(dihydrolipoyl)lysine + NAD+ <=> Enzyme N6-(lipoyl)lysine + NADH + H+ (R07618, EC 1.8.1.4). Catalysed by dihydrolipoyl dehydrogenase: AWN88_18040, AWN88_12320.
(7) Succinyl-CoA <=> Succinate. ATP + Succinate + CoA <=> ADP + Orthophosphate + Succinyl-CoA (R00405, EC 6.2.1.5). Catalysed by succinyl-CoA synthetase alpha subunit: AWN88_18065; succinyl-CoA synthetase beta subunit: sucC (AWN88_18070). Alternatively: Succinyl-CoA + Acetate <=> Acetyl-CoA + Succinate (R10343, EC 2.8.3.18). Catalysed by succinyl-CoA:acetate CoA-transferase: AWN88_21520.
(8) Succinate <=> Fumarate. Quinone + Succinate <=> Hydroquinone + Fumarate (R02164, EC 1.3.5.1). Catalysed by succinate dehydrogenase flavoprotein subunit: AWN88_18095; succinate dehydrogenase iron-sulfur subunit: AWN88_18090; succinate dehydrogenase cytochrome b subunit: AWN88_18105; succinate dehydrogenase membrane anchor subunit: AWN88_18100.
(9) Fumarate <=> (S)-Malate. (S)-Malate <=> Fumarate + H2O (R01082, EC 4.2.1.2). Catalysed by fumarate hydratase, class II: fumC (AWN88_13100).
(10) (S)-Malate => Oxaloacetate. (S)-Malate + NAD+ <=> Oxaloacetate + NADH + H+ (R00342, EC 1.1.1.37). Catalysed by malate dehydrogenase: AWN88_18075. Alternatively: (S)-Malate + Quinone <=> Oxaloacetate + Hydroquinone (R00361, EC 1.1.5.4). Catalysed by malate dehydrogenase (quinone): AWN88_23685.

Pyruvate oxidation, pyruvate => acetyl-CoA (module M00307, complete in this genome)
(1) Pyruvate + Thiamin diphosphate => 2-(alpha-Hydroxyethyl)thiamine diphosphate. Pyruvate + Thiamin diphosphate <=> 2-(alpha-Hydroxyethyl)thiamine diphosphate + CO2 (R00014, EC 1.2.4.1). Catalysed by pyruvate dehydrogenase E1 component subunit alpha: AWN88_12300; pyruvate dehydrogenase E1 component subunit beta: AWN88_12305.
(2) 2-(alpha-Hydroxyethyl)thiamine diphosphate + Enzyme N6-(lipoyl)lysine <=> [Dihydrolipoyllysine-residue acetyltransferase] S-acetyldihydrolipoyllysine + Thiamin diphosphate (R03270, EC 1.2.4.1). Catalysed by pyruvate dehydrogenase E1 component subunit alpha: AWN88_12300; pyruvate dehydrogenase E1 component subunit beta: AWN88_12305.
(3) [Dihydrolipoyllysine-residue acetyltransferase] S-acetyldihydrolipoyllysine <=> Acetyl-CoA + Enzyme N6-(dihydrolipoyl)lysine. Acetyl-CoA + Enzyme N6-(dihydrolipoyl)lysine <=> CoA + [Dihydrolipoyllysine-residue acetyltransferase] S-acetyldihydrolipoyllysine (R02569, EC 2.3.1.12). Catalysed by pyruvate dehydrogenase E2 component (dihydrolipoyllysine-residue acetyltransferase): AWN88_12310.
  Alternative to steps 1-3: Pyruvate => Acetyl-CoA. Pyruvate + CoA + NAD+ <=> Acetyl-CoA + CO2 + NADH + H+ (R00209, EC 1.2.1.104). Catalysed by pyruvate dehydrogenase E1 component subunit alpha: AWN88_12300; pyruvate dehydrogenase E1 component subunit beta: AWN88_12305; dihydrolipoyl dehydrogenase: AWN88_18040, AWN88_12320; pyruvate dehydrogenase E2 component (dihydrolipoyllysine-residue acetyltransferase): AWN88_12310.
(4) Enzyme N6-(dihydrolipoyl)lysine <=> Enzyme N6-(lipoyl)lysine. Reaction R07618 (AWN88_18040, AWN88_12320), as in step 6 of module M00009.

Further reactions
  Oxaloacetate => Phosphoenolpyruvate. ATP + Oxaloacetate <=> ADP + Phosphoenolpyruvate + CO2 (R00341, EC 4.1.1.49). Catalysed by phosphoenolpyruvate carboxykinase (ATP): AWN88_19200.
  Pyruvate => Oxaloacetate. ATP + Pyruvate + HCO3- <=> ADP + Orthophosphate + Oxaloacetate (R00344, EC 6.4.1.1). Catalysed by pyruvate carboxylase: AWN88_18500.

Compounds on the reference map, across all species
Pyruvate; Acetyl-CoA; 2-Oxoglutarate; Oxaloacetate; Succinate; Thiamin diphosphate; Phosphoenolpyruvate; Succinyl-CoA; Fumarate; (S)-Malate; Citrate; Isocitrate; cis-Aconitate; 2-(alpha-Hydroxyethyl)thiamine diphosphate; Oxalosuccinate; 3-Carboxy-1-hydroxypropyl-ThPP; Enzyme N6-(lipoyl)lysine; Enzyme N6-(dihydrolipoyl)lysine; [Dihydrolipoyllysine-residue succinyltransferase] S-succinyldihydrolipoyllysine; [Dihydrolipoyllysine-residue acetyltransferase] S-acetyldihydrolipoyllysine

Modules complete in this genome
  Citrate cycle, first carbon oxidation, oxaloacetate => 2-oxoglutarate (M00010)
  Citrate cycle, second carbon oxidation, 2-oxoglutarate => oxaloacetate (M00011)
  Citrate cycle (TCA cycle, Krebs cycle) (M00009)
  Pyruvate oxidation, pyruvate => acetyl-CoA (M00307)

Related pathways
  Glycolysis / Gluconeogenesis; Ascorbate and aldarate metabolism; Fatty acid biosynthesis; Fatty acid degradation; Oxidative phosphorylation; Arginine biosynthesis; Alanine, aspartate and glutamate metabolism; Valine, leucine and isoleucine degradation; Tyrosine metabolism; D-Amino acid metabolism; Glyoxylate and dicarboxylate metabolism
